# Biosynthesis of secondary metabolites - Helicobacter pylori Sat464 (part 1 of 2)
KEGG pathway hpt01110
Organism: Helicobacter pylori Sat464 (Prokaryotes > Bacteria > Campylobacterota > Helicobacter)
Projected from a reference pathway through KEGG orthologs, so not all of it need apply to this organism.
Class: Pathway map

## Heme biosynthesis, plants and bacteria, glutamate => heme (module M00121, complete in this genome)
1) L-Glutamate <=> L-Glutamyl-tRNA(Glu). tRNA(Glu) + L-Glutamate + ATP <=> L-Glutamyl-tRNA(Glu) + Diphosphate + AMP (R05578, EC 6.1.1.17). Catalysed by glutamyl-tRNA synthetase: gltX (HPSAT_02275).
2) L-Glutamyl-tRNA(Glu) <=> (S)-4-Amino-5-oxopentanoate. L-Glutamyl-tRNA(Glu) + NADPH + H+ <=> (S)-4-Amino-5-oxopentanoate + tRNA(Glu) + NADP+ (R04109, EC 1.2.1.70). Catalysed by glutamyl-tRNA reductase: hemA (HPSAT_01195).
3) (S)-4-Amino-5-oxopentanoate <=> 5-Aminolevulinate. 5-Aminolevulinate <=> (S)-4-Amino-5-oxopentanoate (R02272, EC 5.4.3.8). Catalysed by glutamate-1-semialdehyde 2,1-aminomutase: HPSAT_01530.
4) 5-Aminolevulinate <=> Porphobilinogen. 2 5-Aminolevulinate <=> Porphobilinogen + 2 H2O (R00036, EC 4.2.1.24). Catalysed by porphobilinogen synthase: HPSAT_00790.
5) Porphobilinogen <=> Hydroxymethylbilane. 4 Porphobilinogen + H2O <=> Hydroxymethylbilane + 4 Ammonia (R00084, EC 2.5.1.61). Catalysed by hydroxymethylbilane synthase: hemC (HPSAT_01185).
6) Hydroxymethylbilane <=> Uroporphyrinogen III. Hydroxymethylbilane <=> Uroporphyrinogen III + H2O (R03165, EC 4.2.1.75). Catalysed by uroporphyrinogen-III synthase: hemD (HPSAT_05895).
7) Uroporphyrinogen III <=> Coproporphyrinogen III. Uroporphyrinogen III <=> Coproporphyrinogen III + 4 CO2 (R03197, EC 4.1.1.37). Catalysed by uroporphyrinogen decarboxylase: hemE (HPSAT_03770).
8) Coproporphyrinogen III <=> Protoporphyrinogen IX. Coproporphyrinogen III + 2 S-Adenosyl-L-methionine <=> Protoporphyrinogen IX + 2 CO2 + 2 L-Methionine + 2 5'-Deoxyadenosine (R06895, EC 1.3.98.3). Catalysed by oxygen-independent coproporphyrinogen III oxidase: HPSAT_03455.
9) Protoporphyrinogen IX => Protoporphyrin. Protoporphyrinogen IX + 3 Acceptor <=> Protoporphyrin + 3 Reduced acceptor (R12605, EC 1.3.99.-). Catalysed by protoporphyrinogen IX oxidase: HPSAT_07145.
10) Protoporphyrin <=> Heme. Protoporphyrin + Fe2+ <=> Heme + 2 H+ (R00310, EC 4.98.1.1). Catalysed by protoporphyrin/coproporphyrin ferrochelatase: hemH (HPSAT_05145).

## Shikimate pathway, phosphoenolpyruvate + erythrose-4P => chorismate (module M00022, complete in this genome)
1) Phosphoenolpyruvate + D-Erythrose 4-phosphate <=> 2-Dehydro-3-deoxy-D-arabino-heptonate 7-phosphate. Phosphoenolpyruvate + D-Erythrose 4-phosphate + H2O <=> 2-Dehydro-3-deoxy-D-arabino-heptonate 7-phosphate + Orthophosphate (R01826, EC 2.5.1.54). Catalysed by 3-deoxy-7-phosphoheptulonate synthase: HPSAT_00635.
2) 2-Dehydro-3-deoxy-D-arabino-heptonate 7-phosphate <=> 3-Dehydroquinate. 2-Dehydro-3-deoxy-D-arabino-heptonate 7-phosphate <=> 3-Dehydroquinate + Orthophosphate (R03083, EC 4.2.3.4). Catalysed by 3-dehydroquinate synthase: aroB (HPSAT_01415).
3) 3-Dehydroquinate <=> 3-Dehydroshikimate. 3-Dehydroquinate <=> 3-Dehydroshikimate + H2O (R03084, EC 4.2.1.10). Catalysed by 3-dehydroquinate dehydratase II: HPSAT_02050.
4) 3-Dehydroshikimate <=> Shikimate. Shikimate + NADP+ <=> 3-Dehydroshikimate + NADPH + H+ (R02413, EC 1.1.1.25). Catalysed by shikimate dehydrogenase: aroE (HPSAT_06025).
5) Shikimate <=> Shikimate 3-phosphate. ATP + Shikimate <=> ADP + Shikimate 3-phosphate (R02412, EC 2.7.1.71). Catalysed by shikimate kinase: aroK (HPSAT_00755).
6) Shikimate 3-phosphate <=> 5-O-(1-Carboxyvinyl)-3-phosphoshikimate. Phosphoenolpyruvate + Shikimate 3-phosphate <=> Orthophosphate + 5-O-(1-Carboxyvinyl)-3-phosphoshikimate (R03460, EC 2.5.1.19). Catalysed by 3-phosphoshikimate 1-carboxyvinyltransferase: HPSAT_05010.
7) 5-O-(1-Carboxyvinyl)-3-phosphoshikimate <=> Chorismate. 5-O-(1-Carboxyvinyl)-3-phosphoshikimate <=> Chorismate + Orthophosphate (R01714, EC 4.2.3.5). Catalysed by chorismate synthase: HPSAT_03465.

## Tryptophan biosynthesis, chorismate => tryptophan (module M00023, complete in this genome)
1) Chorismate <=> Anthranilate. Chorismate + Ammonia <=> Anthranilate + Pyruvate + H2O (R00985, EC 4.1.3.27). Catalysed by anthranilate synthase component I: HPSAT_06200; anthranilate synthase component II: HPSAT_06195. Alternatively: Chorismate + L-Glutamine <=> Anthranilate + Pyruvate + L-Glutamate (R00986, EC 4.1.3.27). Catalysed by anthranilate synthase component I: HPSAT_06200; anthranilate synthase component II: HPSAT_06195.
2) Anthranilate <=> N-(5-Phospho-D-ribosyl)anthranilate. N-(5-Phospho-D-ribosyl)anthranilate + Diphosphate <=> Anthranilate + 5-Phospho-alpha-D-ribose 1-diphosphate (R01073, EC 2.4.2.18). Catalysed by anthranilate phosphoribosyltransferase: trpD (HPSAT_06190).
3) N-(5-Phospho-D-ribosyl)anthranilate <=> 1-(2-Carboxyphenylamino)-1-deoxy-D-ribulose 5-phosphate (R03509, EC 5.3.1.24). Catalysed by indole-3-glycerol phosphate synthase / phosphoribosylanthranilate isomerase: HPSAT_06185.
4) 1-(2-Carboxyphenylamino)-1-deoxy-D-ribulose 5-phosphate <=> Indoleglycerol phosphate. 1-(2-Carboxyphenylamino)-1-deoxy-D-ribulose 5-phosphate <=> Indoleglycerol phosphate + CO2 + H2O (R03508, EC 4.1.1.48). Catalysed by indole-3-glycerol phosphate synthase: HPSAT_01380; indole-3-glycerol phosphate synthase / phosphoribosylanthranilate isomerase: HPSAT_06185.
5) Indoleglycerol phosphate <=> L-Tryptophan. L-Serine + Indoleglycerol phosphate <=> L-Tryptophan + D-Glyceraldehyde 3-phosphate + H2O (R02722, EC 4.2.1.20). Catalysed by tryptophan synthase alpha chain: trpA (HPSAT_06175); tryptophan synthase beta chain: HPSAT_06180.

## Threonine biosynthesis, aspartate => homoserine => threonine (module M00018, complete in this genome)
1) L-Aspartate <=> 4-Phospho-L-aspartate. ATP + L-Aspartate <=> ADP + 4-Phospho-L-aspartate (R00480, EC 2.7.2.4). Catalysed by aspartate kinase: HPSAT_05920.
2) 4-Phospho-L-aspartate <=> L-Aspartate 4-semialdehyde. L-Aspartate 4-semialdehyde + Orthophosphate + NADP+ <=> 4-Phospho-L-aspartate + NADPH + H+ (R02291, EC 1.2.1.11). Catalysed by aspartate-semialdehyde dehydrogenase: HPSAT_05735.
3) L-Aspartate 4-semialdehyde <=> L-Homoserine. L-Homoserine + NAD+ <=> L-Aspartate 4-semialdehyde + NADH + H+ (R01773, EC 1.1.1.3). Catalysed by homoserine dehydrogenase: HPSAT_02655. Alternatively: L-Homoserine + NADP+ <=> L-Aspartate 4-semialdehyde + NADPH + H+ (R01775, EC 1.1.1.3). Catalysed by homoserine dehydrogenase: HPSAT_02655.
4) L-Homoserine <=> O-Phospho-L-homoserine. ATP + L-Homoserine <=> ADP + O-Phospho-L-homoserine (R01771, EC 2.7.1.39). Catalysed by homoserine kinase: HPSAT_01995.
5) O-Phospho-L-homoserine <=> L-Threonine. O-Phospho-L-homoserine + H2O <=> L-Threonine + Orthophosphate (R01466, EC 4.2.3.1). Catalysed by threonine synthase: HPSAT_00460.

## Cysteine biosynthesis, serine => cysteine (module M00021, complete in this genome)
1) L-Serine <=> O-Acetyl-L-serine. L-Serine + Acetyl-CoA <=> O-Acetyl-L-serine + CoA (R00586, EC 2.3.1.30). Catalysed by serine O-acetyltransferase: HPSAT_05840.
2) O-Acetyl-L-serine + Hydrogen sulfide <=> L-Cysteine. O-Acetyl-L-serine + Hydrogen sulfide <=> L-Cysteine + Acetate (R00897, EC 2.5.1.47). Catalysed by cysteine synthase: HPSAT_00505.

## Riboflavin biosynthesis, plants and bacteria, GTP => riboflavin/FMN/FAD (module M00125, partly present)
1) GTP <=> 2,5-Diamino-6-(5-phospho-D-ribosylamino)pyrimidin-4(3H)-one. GTP + 4 H2O <=> Formate + 2,5-Diamino-6-(5-phospho-D-ribosylamino)pyrimidin-4(3H)-one + 2 Orthophosphate (R00425, EC 3.5.4.25). Catalysed by GTP cyclohydrolase II: ribA (HPSAT_02765); 3,4-dihydroxy 2-butanone 4-phosphate synthase / GTP cyclohydrolase II: HPSAT_02755.
2) 2,5-Diamino-6-(5-phospho-D-ribosylamino)pyrimidin-4(3H)-one <=> 5-Amino-6-(5'-phosphoribosylamino)uracil. 2,5-Diamino-6-(5-phospho-D-ribosylamino)pyrimidin-4(3H)-one + H2O <=> 5-Amino-6-(5'-phosphoribosylamino)uracil + Ammonia (R03459, EC 3.5.4.26). Catalysed by diaminohydroxyphosphoribosylaminopyrimidine deaminase / 5-amino-6-(5-phosphoribosylamino)uracil reductase: HPSAT_07260.
3) 5-Amino-6-(5'-phosphoribosylamino)uracil <=> 5-Amino-6-(5'-phospho-D-ribitylamino)uracil. 5-Amino-6-(5'-phospho-D-ribitylamino)uracil + NADP+ <=> 5-Amino-6-(5'-phosphoribosylamino)uracil + NADPH + H+ (R03458, EC 1.1.1.193). Catalysed by diaminohydroxyphosphoribosylaminopyrimidine deaminase / 5-amino-6-(5-phosphoribosylamino)uracil reductase: HPSAT_07260.
4) 5-Amino-6-(5'-phospho-D-ribitylamino)uracil <=> 5-Amino-6-(1-D-ribitylamino)uracil. Reaction R07280. No gene is listed for this step.
5) New starting compound: D-Ribulose 5-phosphate <=> L-3,4-Dihydroxybutan-2-one 4-phosphate. D-Ribulose 5-phosphate <=> L-3,4-Dihydroxybutan-2-one 4-phosphate + Formate (R07281, EC 4.1.99.12). Catalysed by 3,4-dihydroxy 2-butanone 4-phosphate synthase / GTP cyclohydrolase II: HPSAT_02755.
6) 5-Amino-6-(1-D-ribitylamino)uracil + L-3,4-Dihydroxybutan-2-one 4-phosphate <=> 6,7-Dimethyl-8-(D-ribityl)lumazine. 5-Amino-6-(1-D-ribitylamino)uracil + L-3,4-Dihydroxybutan-2-one 4-phosphate <=> 6,7-Dimethyl-8-(D-ribityl)lumazine + 2 H2O + Orthophosphate (R04457, EC 2.5.1.78). Catalysed by 6,7-dimethyl-8-ribityllumazine synthase: ribH (HPSAT_00010).
7) 6,7-Dimethyl-8-(D-ribityl)lumazine <=> Riboflavin. 2 6,7-Dimethyl-8-(D-ribityl)lumazine <=> Riboflavin + 5-Amino-6-(1-D-ribitylamino)uracil (R00066, EC 2.5.1.9). Catalysed by riboflavin synthase: HPSAT_07715.
8) Riboflavin <=> FMN. ATP + Riboflavin <=> ADP + FMN (R00549, EC 2.7.1.26). Catalysed by riboflavin kinase / FMN adenylyltransferase: HPSAT_01805.
9) FMN <=> FAD. ATP + FMN <=> Diphosphate + FAD (R00161, EC 2.7.7.2). Catalysed by riboflavin kinase / FMN adenylyltransferase: HPSAT_01805.

## C5 isoprenoid biosynthesis, non-mevalonate pathway (module M00096, partly present)
1) D-Glyceraldehyde 3-phosphate + Pyruvate <=> 1-Deoxy-D-xylulose 5-phosphate. Pyruvate + D-Glyceraldehyde 3-phosphate <=> 1-Deoxy-D-xylulose 5-phosphate + CO2 (R05636, EC 2.2.1.7). Catalysed by 1-deoxy-D-xylulose-5-phosphate synthase: HPSAT_01760.
2) 1-Deoxy-D-xylulose 5-phosphate <=> 2-C-Methyl-D-erythritol 4-phosphate. 2-C-Methyl-D-erythritol 4-phosphate + NADP+ <=> 1-Deoxy-D-xylulose 5-phosphate + NADPH + H+ (R05688, EC 1.1.1.267). Catalysed by 1-deoxy-D-xylulose-5-phosphate reductoisomerase: HPSAT_01070.
3) 2-C-Methyl-D-erythritol 4-phosphate <=> 4-(Cytidine 5'-diphospho)-2-C-methyl-D-erythritol. 2-C-Methyl-D-erythritol 4-phosphate + CTP <=> 4-(Cytidine 5'-diphospho)-2-C-methyl-D-erythritol + Diphosphate (R05633, EC 2.7.7.60). Catalysed by 2-C-methyl-D-erythritol 4-phosphate cytidylyltransferase / 2-C-methyl-D-erythritol 2,4-cyclodiphosphate synthase: ispDF (HPSAT_02145).
4) 4-(Cytidine 5'-diphospho)-2-C-methyl-D-erythritol <=> 2-Phospho-4-(cytidine 5'-diphospho)-2-C-methyl-D-erythritol. 4-(Cytidine 5'-diphospho)-2-C-methyl-D-erythritol + ATP <=> 2-Phospho-4-(cytidine 5'-diphospho)-2-C-methyl-D-erythritol + ADP (R05634, EC 2.7.1.148). Catalysed by 4-diphosphocytidyl-2-C-methyl-D-erythritol kinase: HPSAT_06925.
5) 2-Phospho-4-(cytidine 5'-diphospho)-2-C-methyl-D-erythritol <=> 2-C-Methyl-D-erythritol 2,4-cyclodiphosphate. 2-Phospho-4-(cytidine 5'-diphospho)-2-C-methyl-D-erythritol <=> 2-C-Methyl-D-erythritol 2,4-cyclodiphosphate + CMP (R05637, EC 4.6.1.12). Catalysed by 2-C-methyl-D-erythritol 4-phosphate cytidylyltransferase / 2-C-methyl-D-erythritol 2,4-cyclodiphosphate synthase: ispDF.
6) 2-C-Methyl-D-erythritol 2,4-cyclodiphosphate <=> 1-Hydroxy-2-methyl-2-butenyl 4-diphosphate. 2-C-Methyl-D-erythritol 2,4-cyclodiphosphate + 2 Reduced ferredoxin <=> 1-Hydroxy-2-methyl-2-butenyl 4-diphosphate + H2O + 2 Oxidized ferredoxin (R08689, EC 1.17.7.1). Catalysed by (E)-4-hydroxy-3-methylbut-2-enyl-diphosphate synthase: ispG (HPSAT_03665). Alternatively: 1-Hydroxy-2-methyl-2-butenyl 4-diphosphate + H2O + Oxidized flavodoxin <=> 2-C-Methyl-D-erythritol 2,4-cyclodiphosphate + Reduced flavodoxin (R10859, EC 1.17.7.3). Catalysed by (E)-4-hydroxy-3-methylbut-2-enyl-diphosphate synthase: ispG.
7) 1-Hydroxy-2-methyl-2-butenyl 4-diphosphate <=> Isopentenyl diphosphate. 1-Hydroxy-2-methyl-2-butenyl 4-diphosphate + 2 Reduced ferredoxin + 2 H+ <=> Isopentenyl diphosphate + 2 Oxidized ferredoxin + H2O (R05884, EC 1.17.7.4). Catalysed by 4-hydroxy-3-methylbut-2-en-1-yl diphosphate reductase: ispH (HPSAT_05015).
8) Isopentenyl diphosphate <=> Dimethylallyl diphosphate. Reaction R01123. No gene is listed for this step.

## Lysine biosynthesis, DAP aminotransferase pathway, aspartate => lysine (module M00527, partly present)
1) L-Aspartate <=> 4-Phospho-L-aspartate. Reaction R00480 (HPSAT_05920), as in step 1 of module M00018.
2) 4-Phospho-L-aspartate <=> L-Aspartate 4-semialdehyde. Reaction R02291 (HPSAT_05735), as in step 2 of module M00018.
3) L-Aspartate 4-semialdehyde <=> (2S,4S)-4-Hydroxy-2,3,4,5-tetrahydrodipicolinate. L-Aspartate 4-semialdehyde + Pyruvate <=> (2S,4S)-4-Hydroxy-2,3,4,5-tetrahydrodipicolinate + H2O (R10147, EC 4.3.3.7). Catalysed by 4-hydroxy-tetrahydrodipicolinate synthase: HPSAT_02175.
4) (2S,4S)-4-Hydroxy-2,3,4,5-tetrahydrodipicolinate <=> 2,3,4,5-Tetrahydrodipicolinate. 2,3,4,5-Tetrahydrodipicolinate + NAD+ + H2O <=> (2S,4S)-4-Hydroxy-2,3,4,5-tetrahydrodipicolinate + NADH + H+ (R04198, EC 1.17.1.8). Catalysed by 4-hydroxy-tetrahydrodipicolinate reductase: HPSAT_04225. Alternatively: 2,3,4,5-Tetrahydrodipicolinate + NADP+ + H2O <=> (2S,4S)-4-Hydroxy-2,3,4,5-tetrahydrodipicolinate + NADPH + H+ (R04199, EC 1.17.1.8). Catalysed by 4-hydroxy-tetrahydrodipicolinate reductase: HPSAT_04225.
5) 2,3,4,5-Tetrahydrodipicolinate <=> LL-2,6-Diaminoheptanedioate. Reaction R07613. No gene is listed for this step.
6) LL-2,6-Diaminoheptanedioate <=> meso-2,6-Diaminoheptanedioate (R02735, EC 5.1.1.7). Catalysed by diaminopimelate epimerase: dapF (HPSAT_03975).
7) meso-2,6-Diaminoheptanedioate <=> L-Lysine. meso-2,6-Diaminoheptanedioate <=> L-Lysine + CO2 (R00451, EC 4.1.1.20). Catalysed by diaminopimelate decarboxylase: HPSAT_01450.

## Valine/isoleucine biosynthesis, pyruvate => valine / 2-oxobutanoate => isoleucine (module M00019, partly present)
1) Pyruvate <=> (S)-2-Acetolactate. Reaction R00226. No gene is listed for this step.
2) (S)-2-Acetolactate <=> 3-Hydroxy-3-methyl-2-oxobutanoic acid (R05071, EC 1.1.1.86). Catalysed by ketol-acid reductoisomerase: HPSAT_01650.
3) 3-Hydroxy-3-methyl-2-oxobutanoic acid <=> (R)-2,3-Dihydroxy-3-methylbutanoate. (R)-2,3-Dihydroxy-3-methylbutanoate + NADP+ <=> 3-Hydroxy-3-methyl-2-oxobutanoic acid + NADPH + H+ (R04440, EC 1.1.1.86). Catalysed by ketol-acid reductoisomerase: HPSAT_01650.
* Alternative to steps 2-3: (S)-2-Acetolactate => (R)-2,3-Dihydroxy-3-methylbutanoate. (R)-2,3-Dihydroxy-3-methylbutanoate + NADP+ <=> (S)-2-Acetolactate + NADPH + H+ (R04439, EC 1.1.1.86). Catalysed by ketol-acid reductoisomerase: HPSAT_01650.
4) (R)-2,3-Dihydroxy-3-methylbutanoate <=> 3-Methyl-2-oxobutanoic acid. Reaction R04441. No gene is listed for this step.
5) 3-Methyl-2-oxobutanoic acid <=> L-Valine. L-Valine + 2-Oxoglutarate <=> 3-Methyl-2-oxobutanoic acid + L-Glutamate (R01214, EC 2.6.1.42). Catalysed by branched-chain amino acid aminotransferase: HPSAT_07060.
6) New starting compound: 2-Oxobutanoate <=> (S)-2-Aceto-2-hydroxybutanoate. Reaction R08648. No gene is listed for this step.
7) (S)-2-Aceto-2-hydroxybutanoate <=> (R)-3-Hydroxy-3-methyl-2-oxopentanoate (R05069, EC 1.1.1.86). Catalysed by ketol-acid reductoisomerase: HPSAT_01650.
8) (R)-3-Hydroxy-3-methyl-2-oxopentanoate <=> (R)-2,3-Dihydroxy-3-methylpentanoate. (R)-2,3-Dihydroxy-3-methylpentanoate + NADP+ <=> (R)-3-Hydroxy-3-methyl-2-oxopentanoate + NADPH + H+ (R05068, EC 1.1.1.86). Catalysed by ketol-acid reductoisomerase: HPSAT_01650.
9) (R)-2,3-Dihydroxy-3-methylpentanoate <=> (S)-3-Methyl-2-oxopentanoic acid. Reaction R05070. No gene is listed for this step.
10) (S)-3-Methyl-2-oxopentanoic acid <=> L-Isoleucine. L-Isoleucine + 2-Oxoglutarate <=> (S)-3-Methyl-2-oxopentanoic acid + L-Glutamate (R02199, EC 2.6.1.42). Catalysed by branched-chain amino acid aminotransferase: HPSAT_07060.

## Pantothenate biosynthesis, valine/L-aspartate => pantothenate (module M00119, partly present)
1) L-Valine <=> 3-Methyl-2-oxobutanoic acid. Reaction R01214 (HPSAT_07060), as in step 5 of module M00019.
2) 3-Methyl-2-oxobutanoic acid <=> 2-Dehydropantoate. 5,10-Methylenetetrahydrofolate + 3-Methyl-2-oxobutanoic acid + H2O <=> Tetrahydrofolate + 2-Dehydropantoate (R01226, EC 2.1.2.11). Catalysed by 3-methyl-2-oxobutanoate hydroxymethyltransferase: panB (HPSAT_01955).
3) 2-Dehydropantoate <=> (R)-Pantoate. Reaction R02472. No gene is listed for this step.
4) New starting compound: L-Aspartate <=> beta-Alanine. L-Aspartate <=> beta-Alanine + CO2 (R00489, EC 4.1.1.11). Catalysed by aspartate 1-decarboxylase: HPSAT_00170.
5) (R)-Pantoate + beta-Alanine <=> Pantothenate. ATP + (R)-Pantoate + beta-Alanine <=> AMP + Diphosphate + Pantothenate (R02473, EC 6.3.2.1). Catalysed by pantoate--beta-alanine ligase: panC (HPSAT_00030).

## C10-C20 isoprenoid biosynthesis, bacteria (module M00364, partly present)
1) Dimethylallyl diphosphate + Isopentenyl diphosphate <=> Geranyl diphosphate. Dimethylallyl diphosphate + Isopentenyl diphosphate <=> Diphosphate + Geranyl diphosphate (R01658, EC 2.5.1.1). Catalysed by farnesyl diphosphate synthase: HPSAT_04545.
2) Geranyl diphosphate + Isopentenyl diphosphate <=> trans,trans-Farnesyl diphosphate. Geranyl diphosphate + Isopentenyl diphosphate <=> Diphosphate + trans,trans-Farnesyl diphosphate (R02003, EC 2.5.1.10). Catalysed by farnesyl diphosphate synthase: HPSAT_04545.
3) trans,trans-Farnesyl diphosphate + Isopentenyl diphosphate <=> Geranylgeranyl diphosphate. Reaction R02061. No gene is listed for this step.

## Further reactions
* Acetyl-CoA <=> Acetoacetyl-CoA. 2 Acetyl-CoA <=> CoA + Acetoacetyl-CoA (R00238, EC 2.3.1.9). Catalysed by acetyl-CoA C-acetyltransferase: HPSAT_03355.
* trans-Anhydromevalonate 5-phosphate <=> Isopentenyl phosphate. trans-Anhydromevalonate 5-phosphate <=> Isopentenyl phosphate + CO2 (R12895, EC 4.1.1.126). Catalysed by flavin prenyltransferase: HPSAT_07100.
* Glycolate + Oxygen <=> Glyoxylate + Hydrogen peroxide (R00475, EC 1.1.3.15). Catalysed by glycolate dehydrogenase FAD-linked subunit: HPSAT_04230.
* Hydrogen peroxide <=> Oxygen. 2 Hydrogen peroxide <=> Oxygen + 2 H2O (R00009, EC 1.11.1.6). Catalysed by catalase: HPSAT_02320, HPSAT_02355.
* Glycine <=> L-Serine. 5,10-Methylenetetrahydrofolate + Glycine + H2O <=> Tetrahydrofolate + L-Serine (R00945, EC 2.1.2.1). Catalysed by glycine hydroxymethyltransferase: HPSAT_00900.
* Demethylmenaquinol <=> Menaquinol. Demethylmenaquinol + S-Adenosyl-L-methionine <=> Menaquinol + S-Adenosyl-L-homocysteine (R09736, EC 2.1.1.163). Catalysed by demethylmenaquinone methyltransferase / 2-methoxy-6-polyprenyl-1,4-benzoquinol methylase: ubiE (HPSAT_07140).
* 4-Hydroxybenzoate + all-trans-Polyprenyl diphosphate <=> 4-Hydroxy-3-polyprenylbenzoate. all-trans-Polyprenyl diphosphate + 4-Hydroxybenzoate <=> 4-Hydroxy-3-polyprenylbenzoate + Diphosphate (R05000, EC 2.5.1.39). Catalysed by 4-hydroxybenzoate polyprenyltransferase: ubiA (HPSAT_06590).
* 4-Hydroxy-3-polyprenylbenzoate <=> 2-Polyprenylphenol. 2-Polyprenylphenol + CO2 <=> 4-Hydroxy-3-polyprenylbenzoate (R04985, EC 4.1.1.98). Catalysed by 4-hydroxy-3-polyprenylbenzoate decarboxylase: HPSAT_05035; flavin prenyltransferase: HPSAT_07100.
* 2-Methoxy-6-all-trans-polyprenyl-1,4-benzoquinol <=> 5-Methoxy-2-methyl-3-(all-trans-polyprenyl)benzene-1,4-diol. S-Adenosyl-L-methionine + 2-Methoxy-6-all-trans-polyprenyl-1,4-benzoquinol <=> S-Adenosyl-L-homocysteine + 5-Methoxy-2-methyl-3-(all-trans-polyprenyl)benzene-1,4-diol (R09737, EC 2.1.1.201). Catalysed by demethylmenaquinone methyltransferase / 2-methoxy-6-polyprenyl-1,4-benzoquinol methylase: ubiE.
* D-Mannose 6-phosphate <=> D-Mannose 1-phosphate (R01818, EC 5.4.2.8). Catalysed by phosphomannomutase / phosphoglucomutase: HPSAT_06165.
* D-Mannose 1-phosphate <=> GDP-mannose. GTP + D-Mannose 1-phosphate <=> Diphosphate + GDP-mannose (R00885, EC 2.7.7.13). Catalysed by mannose-1-phosphate guanylyltransferase: HPSAT_00210.
* Anthraniloyl-CoA <=> 2-Methylquinolin-4-ol. Anthraniloyl-CoA + 2 Malonyl-CoA <=> 2-Methylquinolin-4-ol + 3 CO2 + 3 CoA (R12049, EC 2.3.1.-). Catalysed by acyl carrier protein: acpP (HPSAT_04005).
* Indoleglycerol phosphate <=> Indole. Indoleglycerol phosphate <=> Indole + D-Glyceraldehyde 3-phosphate (R02340, EC 4.2.1.20). Catalysed by tryptophan synthase alpha chain: trpA; tryptophan synthase beta chain: HPSAT_06180.
* L-Methionine <=> S-Adenosyl-L-methionine. Orthophosphate + Diphosphate + S-Adenosyl-L-methionine <=> ATP + L-Methionine + H2O (R00177, EC 2.5.1.6). Catalysed by S-adenosylmethionine synthetase: HPSAT_00970.
* Acetyl-CoA + Oxaloacetate <=> Citrate. Citrate + CoA <=> Acetyl-CoA + H2O + Oxaloacetate (R00351, EC 2.3.3.1). Catalysed by citrate synthase: gltA (HPSAT_00125).
* Citrate <=> cis-Aconitate. Citrate <=> cis-Aconitate + H2O (R01325, EC 4.2.1.3). Catalysed by aconitate hydratase 2 / 2-methylisocitrate dehydratase: HPSAT_02885.
* cis-Aconitate <=> Isocitrate. Isocitrate <=> cis-Aconitate + H2O (R01900, EC 4.2.1.3). Catalysed by aconitate hydratase 2 / 2-methylisocitrate dehydratase: HPSAT_02885.
* Ammonia <=> L-Glutamine. ATP + L-Glutamate + Ammonia <=> ADP + Orthophosphate + L-Glutamine (R00253, EC 6.3.1.2). Catalysed by glutamine synthetase: HPSAT_04215.
* L-Glutamine <=> Carbamoyl phosphate. 2 ATP + L-Glutamine + HCO3- + H2O <=> 2 ADP + Orthophosphate + L-Glutamate + Carbamoyl phosphate (R00575, EC 6.3.5.5). Catalysed by carbamoyl-phosphate synthase large subunit: carB (HPSAT_04495); carbamoyl-phosphate synthase small subunit: HPSAT_05965.
* Chorismate <=> Prephenate (R01715, EC 5.4.99.5). Catalysed by chorismate mutase: HPSAT_01455.
* Phenylpyruvate <=> L-Phenylalanine. L-Phenylalanine + 2-Oxoglutarate <=> Phenylpyruvate + L-Glutamate (R00694, EC 2.6.1.1). Catalysed by aspartate aminotransferase: HPSAT_03430.
* trans,trans-Farnesyl diphosphate <=> di-trans,poly-cis-Undecaprenyl diphosphate. trans,trans-Farnesyl diphosphate + 8 Isopentenyl diphosphate <=> di-trans,poly-cis-Undecaprenyl diphosphate + 8 Diphosphate (R06447, EC 2.5.1.31). Catalysed by undecaprenyl diphosphate synthase: HPSAT_05880.
